# Degradation of aromatic compounds - Dietzia sp. DQ12-45-1b
KEGG pathway did01220
Organism: Dietzia sp. DQ12-45-1b (Prokaryotes > Bacteria > Actinomycetota > Dietzia)
Projected from a reference pathway through KEGG orthologs, so not all of it need apply to this organism.
Only part of this genome's gene assignments is listed here.
Class: Pathway map

[Reactions]
4-Hydroxy-2-oxopentanoate => Pyruvate + Acetaldehyde. Acetaldehyde + Pyruvate <=> 4-Hydroxy-2-oxopentanoate (R00750, EC 4.1.3.39). Catalysed by 4-hydroxy 2-oxovalerate aldolase: GJR88_01020.
